Gut microbiome atlas model msp_0211: Lysine biosynthesis
Organism: Mediterranea massiliensis (metagenomic species pangenome msp_0211)
15 reactions.
The model file names no subsystems; reactions are grouped by the subsystem or pathway that their identifiers have in BiGG, VMH, KEGG or MetaCyc, so a group may be only a fragment of its pathway.

1. L-2-Aminoadipate:2-oxoglutarate aminotransferase (rxn01423), EC 2.6.1.39
   2-Oxoglutarate + L-2-Aminoadipate <=> L-Glutamate + 2-Oxoadipate  (cytosol)

2. Acetyl-L,L-diaminopimelate aminotransferase (rxn03086), EC 2.6.1.-
   2-Oxoglutarate + N-acetyl-LL-2,6-diaminopimelate <=> L-Glutamate + L-2-Acetamido-6-oxopimelate  (cytosol)

3. N-Succinyl-L-2,6-diaminoheptanedioate:2-ocoglytarate (rxn03087), EC 2.6.1.17
   2-Oxoglutarate + N-Succinyl-L-2,6-diaminopimelate <=> L-Glutamate + N-Succinyl-L-2-amino-6-oxopimelate  (cytosol)

4. Acetyl-CoA:L-2,3,4,5-tetrahydrodipicolinate N2-acetyltransferase (rxn03030), EC 2.3.1.89
   H2O + Acetyl-CoA + tetrahydrodipicolinate <=> CoA + L-2-Acetamido-6-oxopimelate  (cytosol)

5. N6-Acetyl-LL-2,6-diaminoheptanedioate amidohydrolase (rxn01972), EC 3.5.1.47
   H2O + N-acetyl-LL-2,6-diaminopimelate => Acetate + LL-2,6-Diaminopimelate  (cytosol)

6. N-Succinyl-LL-2,6-diaminoheptanedioate amidohydrolase (rxn01973), EC 3.5.1.18
   H2O + N-Succinyl-L-2,6-diaminopimelate <=> Succinate + LL-2,6-Diaminopimelate  (cytosol)

7. LL-2,6-Diaminoheptanedioate 2-epimerase (rxn01974), EC 5.1.1.7
   LL-2,6-Diaminopimelate <=> meso-2,6-Diaminopimelate  (cytosol)

8. meso-2,6-Diaminoheptanedioate carboxy-lyase (rxn00313), EC 4.1.1.20
   H+ + meso-2,6-Diaminopimelate => CO2 + L-Lysine  (cytosol)

9. N6-(L-1,3-Dicarboxypropyl)-L-lysine:NAD+ oxidoreductase (rxn00510), EC 1.5.1.7
   NADH + 2-Oxoglutarate + L-Lysine + H+ => H2O + NAD + Saccharopine  (cytosol)

10. meso-2,6-diaminoheptanedioate:NADP+ oxidoreductase (deaminating) (rxn01991), EC 1.4.1.16
   H2O + NADP + meso-2,6-Diaminopimelate <=> NADPH + NH3 + H+ + L-2-Amino-6-oxopimelate  (cytosol)

11. UDP-N-acetylmuramoyl-L-alanyl-D-glutamate:meso-2,6- (rxn02011), EC 6.3.2.13
   ATP + meso-2,6-Diaminopimelate + UDP-N-acetylmuramoyl-L-alanyl-D-glutamate => ADP + Phosphate + H+ + UDP-N-acetylmuramoyl-L-alanyl-D-gamma-glutamyl-meso-2-6-diaminopimelate  (cytosol)

12. UDP-N-acetylmuramoyl-L-alanyl-D-glutamyl-meso-2,6- (rxn03164), EC 6.3.2.10, 6.3.2.15
   ATP + Ala-Ala + UDP-N-acetylmuramoyl-L-alanyl-D-gamma-glutamyl-meso-2-6-diaminopimelate => ADP + Phosphate + H+ + UDP-N-acetylmuramoyl-L-alanyl-D-glutamyl-6-carboxy-L-lysyl-D-alanyl- D-alanine  (cytosol)

13. LL-2,6-diaminoheptanedioate:2-oxoglutarate aminotransferase (rxn07441), EC 2.6.1.83
   2-Oxoglutarate + LL-2,6-Diaminopimelate => H2O + L-Glutamate + H+ + tetrahydrodipicolinate  (cytosol)

14. 2,3,4,5-Tetrahydrodipicolinate:NAD+ oxidoreductase (rxn02928), EC 1.3.1.26
   NAD + tetrahydrodipicolinate <=> NADH + H+ + Dihydrodipicolinate  (cytosol)

15. 2,3,4,5-Tetrahydrodipicolinate:NADP+ oxidoreductase (rxn02929), EC 1.3.1.26
   NADP + tetrahydrodipicolinate <=> NADPH + H+ + Dihydrodipicolinate  (cytosol)